Nostoc-punctiforme (paromita98/RECONSTRUCTION-OF-GENOME-SCALE-METABOLIC-MODEL): cyanide degradation
Organism: Nostoc punctiforme
3 reactions.

reaction | equation | compartment | EC | gene rule | PMID
rxn02041_c0: Cysteine hydrogen-sulfide-lyase (adding HCN) | HCN + Cysteine <=> H+ + H2S + L-3-Cyanoalanine | cytosol | 4.4.1.9 | - | -
rxn02516_c0: L-cysteine hydrogen-sulfide-lyase (adding HCN) | L-Cysteine + HCN => H+ + H2S + L-3-Cyanoalanine | cytosol | 4.4.1.9 | - | -
rxn15370_c0: Cysteine hydrogen-sulfide-lyase (adding HCN) | HCN + D-Cysteine => H+ + H2S + L-3-Cyanoalanine | cytosol | 4.4.1.9 | - | -